AGORA2 Escherichia coli P12b: Glycine, serine, alanine, and threonine metabolism
Organism: Escherichia coli P12b
22 reactions and 23 genes.

1. Aminoacetone:Oxygen Oxidoreductase (Deaminating) (Flavin-Containing), EC 1.4.3.21, 1.4.3.4, 1.4.3.6
   ammonioacetone + Water + O2 -> Hydrogen peroxide + methylglyoxal + Ammonium  (cytosol)
   Genes: Escherichia_coli_P12b__.RAST.CDS.1950

2. aspartate kinase, irreversible
   L-aspartate + ATP -> 4-Phospho-L-aspartate + ADP  (cytosol)
   Genes: Escherichia_coli_P12b__.RAST.CDS.4551 or Escherichia_coli_P12b__.RAST.CDS.1 or Escherichia_coli_P12b__.RAST.CDS.4626

3. aspartate-semialdehyde dehydrogenase, EC 1.2.1.11
   L-Aspartate 4-semialdehyde + Nicotinamide adenine dinucleotide phosphate + hydrogenphosphate <-> 4-Phospho-L-aspartate + proton + Nicotinamide adenine dinucleotide phosphate - reduced  (cytosol)
   Genes: Escherichia_coli_P12b__.RAST.CDS.3976

4. choline dehydrogenase, EC 1.1.1.-, 1.1.1.1
   Choline + Nicotinamide adenine dinucleotide -> betaine aldehyde + proton + Nicotinamide adenine dinucleotide - reduced  (cytosol)
   Genes: Escherichia_coli_P12b__.RAST.CDS.354

5. betaine-aldehyde dehydrogenase, EC 1.2.1.8
   betaine aldehyde + Water + Nicotinamide adenine dinucleotide -> glycine betaine + 2 proton + Nicotinamide adenine dinucleotide - reduced  (cytosol)
   Genes: Escherichia_coli_P12b__.RAST.CDS.355

6. betaine-aldehyde dehydrogenase, EC 1.2.1.8
   betaine aldehyde + Water + Nicotinamide adenine dinucleotide phosphate -> glycine betaine + 2 proton + Nicotinamide adenine dinucleotide phosphate - reduced  (cytosol)
   Genes: Escherichia_coli_P12b__.RAST.CDS.355

7. homoserine dehydrogenase (NADH), EC 1.1.1.3
   L-homoserine + Nicotinamide adenine dinucleotide <-> L-Aspartate 4-semialdehyde + proton + Nicotinamide adenine dinucleotide - reduced  (cytosol)
   Genes: Escherichia_coli_P12b__.RAST.CDS.1 or Escherichia_coli_P12b__.RAST.CDS.4551

8. homoserine dehydrogenase (NADPH), EC 1.1.1.3
   L-homoserine + Nicotinamide adenine dinucleotide phosphate <-> L-Aspartate 4-semialdehyde + proton + Nicotinamide adenine dinucleotide phosphate - reduced  (cytosol)
   Genes: Escherichia_coli_P12b__.RAST.CDS.4551 or Escherichia_coli_P12b__.RAST.CDS.1

9. homoserine kinase, EC 2.7.1.39
   ATP + L-homoserine -> ADP + proton + O-phosphonato-L-homoserine(2-)  (cytosol)
   Genes: Escherichia_coli_P12b__.RAST.CDS.2

10. Threonine Synthase, EC 4.2.3.1
   Water + O-phosphonato-L-homoserine(2-) -> hydrogenphosphate + L-threonine  (cytosol)
   Genes: Escherichia_coli_P12b__.RAST.CDS.3

11. Threonine aldolase
   L-threonine -> Acetaldehyde + Glycine  (cytosol)
   Genes: Escherichia_coli_P12b__.RAST.CDS.939

12. glycine-cleavage complex, EC 1.4.4.2
   Glycine + proton + Lipoylprotein -> S-Aminomethyldihydrolipoylprotein + Carbon dioxide  (cytosol)
   Genes: Escherichia_coli_P12b__.RAST.CDS.3382

13. glycine cleavage complex, EC 2.1.2.10
   S-Aminomethyldihydrolipoylprotein + 5,6,7,8-Tetrahydrofolate -> Dihydrolipolprotein + 5,10-Methylenetetrahydrofolate + Ammonium  (cytosol)
   Genes: Escherichia_coli_P12b__.RAST.CDS.3383 and Escherichia_coli_P12b__.RAST.CDS.3384

14. glycine-cleavage complex, EC 1.8.1.4
   Dihydrolipolprotein + Nicotinamide adenine dinucleotide -> proton + Lipoylprotein + Nicotinamide adenine dinucleotide - reduced  (cytosol)
   Genes: Escherichia_coli_P12b__.RAST.CDS.115 or (Escherichia_coli_P12b__.RAST.CDS.3382 and Escherichia_coli_P12b__.RAST.CDS.3383) or (Escherichia_coli_P12b__.RAST.CDS.3383 and unknown genes

15. Glycine Hydroxymethyltransferase, Reversible, EC 2.1.2.1
   L-serine + 5,6,7,8-Tetrahydrofolate <-> Glycine + Water + 5,10-Methylenetetrahydrofolate  (cytosol)
   Genes: Escherichia_coli_P12b__.RAST.CDS.2986

16. glycine C-acetyltransferase, EC 2.3.1.29
   Acetyl-CoA + Glycine <-> L-2-amino-3-oxobutanoic acid + Coenzyme A  (cytosol)
   Genes: Escherichia_coli_P12b__.RAST.CDS.4219

17. L-threonine dehydrogenase, EC 1.1.1.103
   Nicotinamide adenine dinucleotide + L-threonine -> L-2-amino-3-oxobutanoic acid + proton + Nicotinamide adenine dinucleotide - reduced  (cytosol)
   Genes: Escherichia_coli_P12b__.RAST.CDS.4218

18. L-Threonine Deaminase, EC 4.3.1.19
   L-threonine -> 2-Oxobutanoate + Ammonium  (cytosol)
   Genes: Escherichia_coli_P12b__.RAST.CDS.3651 or Escherichia_coli_P12b__.RAST.CDS.4375

19. 3-Phospho-D-glycerateNAD+ 2-oxidoreductase, EC 1.1.1.95
   3-Phospho-D-glycerate + Nicotinamide adenine dinucleotide <-> 3-phosphonatooxypyruvate(3-) + proton + Nicotinamide adenine dinucleotide - reduced  (cytosol)
   Genes: Escherichia_coli_P12b__.RAST.CDS.3393

20. Phosphoserine Transaminase, EC 2.6.1.52
   3-phosphonatooxypyruvate(3-) + L-glutamate -> 2-Oxoglutarate + O-Phospho-L-serine  (cytosol)
   Genes: Escherichia_coli_P12b__.RAST.CDS.980

21. Phosphoserine Phosphatase (L-Serine), EC 3.1.3.3
   Water + O-Phospho-L-serine -> hydrogenphosphate + L-serine  (cytosol)
   Genes: Escherichia_coli_P12b__.RAST.CDS.5009

22. d_Serine deaminase, EC 4.3.1.18
   D-serine -> Ammonium + Pyruvate  (cytosol)
   Genes: Escherichia_coli_P12b__.RAST.CDS.2806